One subsystem of XR_LR (itsamit/BovineGut), a genome-scale metabolic model of an organism or community that the file does not name: 3 reactions and 1 gene.
The model file names no subsystems; reactions are grouped by the subsystem or pathway that their identifiers have in BiGG, VMH, KEGG or MetaCyc, so a group may be only a fragment of its pathway.

- Nitrite + H2O + NADP <-> Nitrate + NADPH + H+ in the c0lr. nitrite NADP plus oxidoreductase (EC 1.7.1.2, 1.7.1.3), encoded by fig|6666666.1104740.peg.1861.
- 16 ATP + N2 + 8 Reducedferredoxin + 16 H2O <-> 16 ADP + 16 Phosphate + 2 NH3 + 6 H+ + 8 Oxidizedferredoxin in the c0lr. reduced ferredoxin:dinitrogen oxidoreductase (ATP-hydrolysing) (EC 1.18.6.1), no gene assigned.
- N2 + 8 Reducedferredoxin + 16 ATP + 16 H2O -> 6 H+ + 2 NH3 + 8 Oxidizedferredoxin + 16 ADP + 16 Phosphate + H2 in the c0pr. reduced ferredoxin:dinitrogen oxidoreductase (ATP-hydrolysing) (EC 1.18.6.1), encoded by unknown gene.

Subsystem: Nitrogen metabolism